Transport, Peroxisomal in an organism or community that the file does not name
Subsystem of model_An gapfilled from CarveMe reactions (pramotec/GSMN_chlamy), a genome-scale metabolic model of an organism or community that the file does not name. It holds 7 reactions.
The model file names no subsystems; reactions are grouped by the subsystem or pathway that their identifiers have in BiGG, VMH, KEGG or MetaCyc, so a group may be only a fragment of its pathway.

reaction | equation | compartment | EC | gene rule | PMID
Acetoacetate transport via diffusion, glyoxysome | Acetoacetate [cytosol] <=> Acetoacetate [glyoxysome] | several | - | - | -
acetaldehyde transport via diffusion, glyoxysome | Acetaldehyde [cytosol] <=> Acetaldehyde [glyoxysome] | several | - | - | -
ethanol transport via diffusion, glyoxysome | Ethanol [cytosol] <=> Ethanol [glyoxysome] | several | - | - | -
fatty acyl-CoA peroxisomal transport via ABC system (16:0) | ATP [cytosol] + H2O [cytosol] + Palmitoyl-CoA (n-C16:0CoA) [cytosol] => ADP [cytosol] + H+ [cytosol] + Phosphate [cytosol] + Palmitoyl-CoA (n-C16:0CoA) [glyoxysome] | several | - | - | -
FADH2 transport, glyoxysome | FADH2 [cytosol] <=> FADH2 [glyoxysome] | several | - | - | -
FAD transport by free diffusion, glyoxysome | FAD [cytosol] <=> FAD [glyoxysome] | several | - | - | -
nad transport, glycosomal | NAD+ [glyoxysome] <=> NAD+ [cytosol] | several | - | - | -